Naphthalene degradation - Enterobacter sp. N18-03635
KEGG pathway enb00626
Organism: Enterobacter sp. N18-03635 (Prokaryotes > Bacteria > Enterobacteria > Enterobacter)
Genes are placed on KEGG's reference pathway by orthology. The organism may not use every step.
Class: Metabolism > Xenobiotics biodegradation and metabolism

## Reactions
1-Hydroxymethylnaphthalene => 1-Naphthaldehyde. 1-Hydroxymethylnaphthalene + NAD+ <=> 1-Naphthaldehyde + NADH + H+ (R06917, EC 1.1.1.1). Catalysed by S-(hydroxymethyl)glutathione dehydrogenase / alcohol dehydrogenase: ELK40_11045; acetaldehyde dehydrogenase / alcohol dehydrogenase: ELK40_13145; alcohol dehydrogenase, propanol-preferring: adhP (ELK40_11830).
(2-Naphthyl)methanol => 2-Naphthaldehyde. (2-Naphthyl)methanol + NAD+ <=> 2-Naphthaldehyde + NADH + H+ (R06927, EC 1.1.1.1). Catalysed by S-(hydroxymethyl)glutathione dehydrogenase / alcohol dehydrogenase: ELK40_11045; acetaldehyde dehydrogenase / alcohol dehydrogenase: ELK40_13145; alcohol dehydrogenase, propanol-preferring: adhP.

## Compounds on the reference map, across all species
Catechol; Succinyl-CoA; 2,5-Dihydroxybenzoate; Salicylate; Naphthalene; (2-Naphthyl)methanol; 2,3-Dihydroxytoluene; Naphthalene-1,2-diol; 1-Hydroxy-2-naphthoate; cis-1,2-Dihydronaphthalene-1,2-diol; Salicylaldehyde; trans-o-Hydroxybenzylidenepyruvate; 2-Hydroxychromene-2-carboxylate; 4-Methylcatechol; 1-Methylnaphthalene; cis-1,2-Dihydroxy-1,2-dihydro-8-methylnaphthalene; 1,2-Dihydroxy-8-methylnaphthalene; 2-Hydroxy-8-methylchromene-2-carboxylate; 2-Hydroxy-3-methylbenzalpyruvate; 3-Methylsalicylaldehyde; 3-Methylsalicylate; 1-Hydroxymethylnaphthalene; 1-Naphthaldehyde; 1-Naphthoic acid; cis-1,2-Dihydroxy-1,2-dihydro-8-carboxynaphthalene; 1,2-Dihydroxy-8-carboxynaphthalene; 2-Carboxy-2-hydroxy-8-carboxychromene; 2-Hydroxy-3-carboxybenzalpyruvate; 3-Formylsalicylic acid; 2-Hydroxyisophthalic acid; 2-Methylnaphthalene; 2-Naphthaldehyde; 4-Formylsalicylic acid; 2-Naphthoic acid; cis-1,2-Dihydroxy-1,2-dihydro-7-methylnaphthalene; 4-Methylsalicylate; cis-1,2-Dihydroxy-1,2-dihydro-7-hydroxymethylnaphthalene; 1,2-Dihydroxy-7-hydroxymethylnaphthalene; 2-Hydroxy-7-hydroxymethylchromene-2-carboxylate; 2-Hydroxy-4-hydroxymethylbenzalpyruvate; 4-Hydroxymethylsalicylaldehyde; 4-Hydroxymethylsalicylate; 4-Hydroxymethylcatechol; 5,6,7,8-Tetrahydro-2-naphthoic acid; cis-2-Carboxycyclohexyl-acetic acid; Decahydro-2-naphthoic acid; Tetralin; 2-Naphtylmethylsuccinic acid; Naphthyl-2-methyl-succinyl-CoA; Naphthyl-2-methylene-succinyl-CoA; Naphthyl-2-hydroxymethyl-succinyl CoA; Naphthyl-2-oxomethyl-succinyl-CoA; 2-Naphthoyl-CoA; 1,6-Naphthalenedisulfonic acid; 2,6-Naphthalenedisulfonic acid; 1,2-Dihydroxynaphthalene-6-sulfonate; (Z)-4-(2-Hydroxy-5-sulfonatophenyl)-2-oxo-3-butenoate; 5-Sulfosalicylate; 1-Naphthalenesulfonic acid; 2-Naphthalenesulfonic acid

## Related pathways
Tyrosine metabolism; Benzoate degradation
